AGORA2 Bacillus cereus AH1272: Folate metabolism
Organism: Bacillus cereus AH1272
28 reactions and 40 genes.

1. 4-amino-4-deoxychorismate synthase (ADCS), EC 2.6.1.85
   chorismate + L-glutamine -> 4-amino-4-deoxychorismate + L-glutamate  (cytosol)
   Genes: 526993.3.4775_22.peg or 526993.3.4776_21.peg
   MetaNetX MNXR30623

2. 4-aminobenzoate synthase (ADCL), EC 4.1.3.38
   4-amino-4-deoxychorismate -> 4-Aminobenzoate + H+ + Pyruvate  (cytosol)
   Genes: 526993.3.4777.peg
   MetaNetX MNXR467

3. dihydropteroate synthase (DHPS), EC 2.5.1.15
   2-Amino-4-hydroxy-6-hydroxymethyl-7,8-dihydropteridine + 4-Aminobenzoate -> Dihydropteroate + H2O  (cytosol)
   Genes: (WP_033656503.1 or BCERE0029_RS00330) or (WP_000665532.1 or WP_000779779.1)
   MetaNetX MNXR1587

4. dihydrofolate synthase (DHFS), EC 6.3.2.12
   ATP + Dihydropteroate + L-glutamate -> ADP + 7,8-Dihydrofolate + H+ + phosphate  (cytosol)
   Genes: 526993.3.2350_11_19.peg
   MetaNetX MNXR32670

5. dihydrofolate reductase (DHFOR2), EC 1.5.1.3
   7,8-Dihydrofolate + NADP+ <-> Folate + NADPH  (cytosol)
   Genes: WP_000637210.1 or BCERE0029_RS02850 or BCERE0029_RS10640
   MetaNetX MNXR2269

6. Dihydrofolate Reductase (DHFR), EC 1.5.1.3
   7,8-Dihydrofolate + H+ + NADPH <-> NADP+ + 5,6,7,8-Tetrahydrofolate  (cytosol)
   Genes: 526993.3.4266_12.peg or 526993.3.59_12.peg
   Rhea 15012; KEGG R00939; MetaNetX MNXR97401

7. 5-Formyltetrahydrofolate:L-glutamate N-formiminotransferase (5MTHFGLUNFT)
   5-formyltetrahydrofolate(2-) + L-glutamate <-> H+ + N-Formyl-L-glutamate + 5,6,7,8-Tetrahydrofolate  (cytosol)
   Genes: BCERE0029_RS17930 or WP_000598799.1

8. TetrahydrofolateL-glutamate gamma-ligase (ADP-forming) (FPGS_tm), EC 6.3.2.17
   ATP + L-glutamate + 5,6,7,8-Tetrahydrofolate -> ADP + H+ + phosphate + Tetrahydrofolyl-[Glu](2)  (cytosol)
   Genes: 526993.3.2350_11_19.peg
   MetaNetX MNXR82872

9. Glutamate formiminotransferase (EC 2.1.2.5) @ Glutamate formyltransferase (GLUFORT)
   5-Formiminotetrahydrofolate + L-glutamate <-> N-Formimidoyl-L-glutamate + H+ + 5,6,7,8-Tetrahydrofolate  (cytosol)
   Genes: WP_000598799.1 or BCERE0029_RS17930
   MetaNetX MNXR32839

10. Glycine Cleavage System (GLYCL), EC 2.1.2.10
   Glycine + NAD+ + 5,6,7,8-Tetrahydrofolate -> CO2 + 5,10-Methylenetetrahydrofolate + NADH + Ammonium  (cytosol)
   Genes: WP_000088584.1 or BCERE0029_RS01265
   MetaNetX MNXR83036

11. methylenetetrahydrofolate reductase NADPH2 (METFR), EC 1.5.1.20
   5-Methyltetrahydrofolate + NADP+ <-> 2 H+ + 5,10-Methylenetetrahydrofolate + NADPH  (cytosol)
   Genes: BCERE0029_RS19920
   MetaNetX MNXR3645

12. Methylenetetrahydrofolate Dehydrogenase (NADP) (MTHFD), EC 1.5.1.5
   5,10-Methylenetetrahydrofolate + NADP+ <-> 5,10-Methenyltetrahydrofolate + NADPH  (cytosol)
   Genes: BCERE0029_RS19695 and BCERE0029_RS19695
   Rhea 22815; KEGG R01220; MetaNetX MNXR101749

13. aminomethyltransferase (FOMETR)
   5-formyltetrahydrofolate(2-) + H+ <-> H2O + 5,10-Methenyltetrahydrofolate  (cytosol)
   Genes: WP_000088584.1 or BCERE0029_RS01265
   MetaNetX MNXR2272

14. Methenyltetrahydrofolate Cyclohydrolase (MTHFC), EC 3.5.4.9
   H2O + 5,10-Methenyltetrahydrofolate <-> 10-Formyltetrahydrofolate + H+  (cytosol)
   Genes: BCERE0029_RS19695 and BCERE0029_RS19695
   Rhea 23703; KEGG R01655; MetaNetX MNXR101748

15. Folylpolyglutamate Synthetase (10Fthf) (FPGS7), EC 6.3.2.17
   10-Formyltetrahydrofolate + ATP + 4 L-glutamate -> 10-formyltetrahydrofolate-[Glu](5) + ADP + 3 H2O + H+ + phosphate  (cytosol)
   Genes: BCERE0029_RS21025 and BCERE0029_RS21025
   MetaNetX MNXR81305

16. rxn03005 (THFHL)
   N2-Formyl-N1-(5-phospho-D-ribosyl)glycinamide + 2 H+ + 5,6,7,8-Tetrahydrofolate <-> N1-(5-Phospho-D-ribosyl)glycinamide + H2O + 5,10-Methenyltetrahydrofolate  (cytosol)
   Genes: WP_000088584.1 or BCERE0029_RS01265

17. dihydropteroate synthase (FOLD3), EC 2.5.1.15
   2-Amino-4-hydroxy-6-hydroxymethyl-7,8-dihydropteridine diphosphate + 4-Aminobenzoate -> Dihydropteroate + Diphosphate  (cytosol)
   Genes: 526993.3.4778.peg
   MetaNetX MNXR69004

18. alkaline phosphatase (Dihydroneopterin) (AKP1), EC 3.1.3.1
   7,8-dihydroneopterin 3-triphosphate(4-) + 3 H2O -> Dihydroneopterin + 2 H+ + 3 phosphate  (cytosol)
   Genes: BCERE0029_RS20285 or WP_000183418.1 or WP_000455363.1 or BCERE0029_RS15380 or WP_000437064.1 or WP_000714902.1 or WP_002076758.1 or WP_000418897.1 or WP_000454768.1 or WP_000434851.1
   MetaNetX MNXR603

19. dihydroneopterin aldolase (DHNPA), EC 4.1.2.25
   Dihydroneopterin -> 2-Amino-4-hydroxy-6-hydroxymethyl-7,8-dihydropteridine + glycolaldehyde  (cytosol)
   Genes: 526993.3.4779_7.peg
   MetaNetX MNXR1567

20. 2-amino-4-hydroxy-6-hydroxymethyldihydropteridine diphosphokinase (HPPK), EC 2.7.6.3
   2-Amino-4-hydroxy-6-hydroxymethyl-7,8-dihydropteridine + ATP -> 2-Amino-4-hydroxy-6-hydroxymethyl-7,8-dihydropteridine diphosphate + AMP + H+  (cytosol)
   Genes: 526993.3.4780.peg
   MetaNetX MNXR55638

21. Meso-diaminopimelate D-dehydrogenase (DAPMDH), EC 1.4.1.16
   meso-2,6-Diaminoheptanedioate + H2O + NADP+ <-> H+ + L-2-Amino-6-oxopimelate + NADPH + Ammonium  (cytosol)
   Genes: 526993.3.5308.peg
   MetaNetX MNXR93769

22. Dihydroneopterin triphosphate pyrophosphatase (DNTPPA), EC 3.6.1.-
   7,8-dihydroneopterin 3-triphosphate(4-) + H2O -> Dihydroneopterin monophosphate + H+ + Diphosphate  (cytosol)
   MetaNetX MNXR1717

23. Dihydroneopterin monophosphate dephosphorylase (DNMPPA), EC 3.6.1.-
   Dihydroneopterin monophosphate + H2O -> Dihydroneopterin + phosphate  (cytosol)
   MetaNetX MNXR1716

24. 5-Formethyltetrahydrofolate Cyclo-Ligase (FTHFCL), EC 6.3.3.2
   5-formyltetrahydrofolate(2-) + ATP -> ADP + 5,10-Methenyltetrahydrofolate + phosphate  (cytosol)
   Genes: WP_000366605.1 or WP_000656843.1 or BCERE0029_RS19870
   Rhea 10491; KEGG R02301; MetaNetX MNXR99668

25. GTP 7, 8-8, 9-Dihydrolase (r0120), EC 3.5.4.16
   GTP + H2O -> Formamidopyrimidine nucleoside triphosphate  (cytosol)
   Genes: BCERE0029_RS07325 or (WP_000504430.1 or BCERE0029_RS14900)
   MetaNetX MNXR2834

26. Formamidopyrimidine Nucleoside Triphosphate 7, 8-8, 9-Dihydrolase (r0775), EC 3.5.4.16
   Formamidopyrimidine nucleoside triphosphate + H2O -> 2,5-Diaminopyrimidine nucleoside triphosphate + Formate + H+  (cytosol)
   Genes: BCERE0029_RS07325 or (BCERE0029_RS14900 or WP_000504430.1)
   MetaNetX MNXR85297

27. GTP 7, 8-8, 9-Dihydrolase (r0777), EC 3.5.4.16
   2,5-Diaminopyrimidine nucleoside triphosphate -> 2,5-Diamino-6-(5-triphosphoryl-3,4-trihydroxy-2-oxopentyl)- amino-4-oxopyrimidine  (cytosol)
   Genes: BCERE0029_RS07325 or (WP_000504430.1 or BCERE0029_RS14900)
   MetaNetX MNXR74388

28. 2-Amino-4-Hydroxy-6- (Erythro-1, 2, 3-Trihydroxypropyl) Dihydropteridine Triphosphate 7, 8-8, 9-Dihydrolase (r0708), EC 3.5.4.16
   7,8-dihydroneopterin 3-triphosphate(4-) + H2O -> 2,5-Diamino-6-(5-triphosphoryl-3,4-trihydroxy-2-oxopentyl)- amino-4-oxopyrimidine  (cytosol)
   Genes: BCERE0029_RS07325 or (BCERE0029_RS14900 or WP_000504430.1)
   MetaNetX MNXR74304

Genes: BCERE0029_RS17930, WP_000598799.1, 526993.3.4777.peg, 526993.3.4775_22.peg, 526993.3.4776_21.peg, BCERE0029_RS20285, WP_000183418.1, WP_000455363.1, BCERE0029_RS15380, WP_000437064.1, WP_000714902.1, WP_002076758.1, WP_000418897.1, WP_000454768.1, WP_000434851.1, 526993.3.5308.peg, WP_000637210.1, BCERE0029_RS02850, BCERE0029_RS10640, 526993.3.4266_12.peg, 526993.3.59_12.peg, 526993.3.2350_11_19.peg, 526993.3.4779_7.peg, WP_033656503.1, BCERE0029_RS00330, WP_000665532.1, WP_000779779.1, 526993.3.4778.peg, WP_000088584.1, BCERE0029_RS01265, BCERE0029_RS21025, WP_000366605.1, WP_000656843.1, BCERE0029_RS19870, 526993.3.4780.peg, BCERE0029_RS19920, BCERE0029_RS19695, BCERE0029_RS07325, WP_000504430.1, BCERE0029_RS14900